Cholesterol metabolism in Streptococcus agalactiae GB00174
Subsystem of AGORA2 Streptococcus agalactiae GB00174, a genome-scale metabolic model of Streptococcus agalactiae GB00174, version 2.01. It holds 4 reactions and 3 genes.

1. Dimethylallyltranstransferase (DMATT), EC 2.5.1.1
   Dimethylallyl diphosphate + Isopentenyl diphosphate => Geranyl diphosphate + Diphosphate  (cytosol)
   Genes: unknown gene and SAG0313_RS116505 and unknown genes

2. Geranyltranstransferase (GRTT), EC 2.5.1.10
   Geranyl diphosphate + Isopentenyl diphosphate => Farnesyl diphosphate + Diphosphate  (cytosol)
   Genes: unknown genes and SAG0313_RS116505) or SAG0313_RS116505

3. Farnesyltranstransferase (FRTT), EC 2.5.1.29
   Farnesyl diphosphate + Isopentenyl diphosphate => 2-trans,6-trans,10-trans-geranylgeranyl diphosphate(3-) + Diphosphate  (cytosol)
   Genes: SAG0313_RS118370

4. Farnesyltranstransferase (Trans, Trans, Cis-Geranylgeranyl Diphosphate-Generating) (FT), EC 2.5.1.-
   Farnesyl diphosphate + Isopentenyl diphosphate => Diphosphate + trans,trans,cis-Geranylgeranyl diphosphate  (cytosol)
   Genes: SAG0313_RS117300

Genes: SAG0313_RS116505, SAG0313_RS118370, SAG0313_RS117300